One subsystem of AGORA 1.03 Ruminococcus gauvreauii DSM 19829, a genome-scale metabolic model of Ruminococcus gauvreauii DSM 19829: 18 reactions and 37 genes.

1. Deoxyribokinase, EC 2.7.1.15
   ATP + 2-deoxy-D-ribose → 2-deoxy-D-ribose 5-phosphate(2-) + ADP + H+  (cytosol)
   Genes: g.207264.CDS.1931 or g.207264.CDS.1986 or g.207264.CDS.967 or g.207264.CDS.3542

2. 2-Deoxy-D-ribose-5-phosphate acetaldehyde-lyase
   2-deoxy-D-ribose 5-phosphate(2-) ⇌ acetaldehyde + Glyceraldehyde 3-phosphate  (cytosol)
   Genes: g.207264.CDS.1039

3. Transaldolase, EC 2.2.1.2
   Glyceraldehyde 3-phosphate + Sedoheptulose 7-phosphate ⇌ D-Erythrose 4-phosphate + D-Fructose 6-phosphate  (cytosol)
   Genes: g.207264.CDS.2511

4. Sedoheptulose 1,7-bisphosphate D-glyceraldehyde-3-phosphate-lyase, EC 4.1.2, 4.1.2.13
   Sedoheptulose 1,7-bisphosphate ⇌ Dihydroxyacetone phosphate + D-Erythrose 4-phosphate  (cytosol)
   Genes: g.207264.CDS.2272 or g.207264.CDS.3593 or g.207264.CDS.3069 or g.207264.CDS.190 or g.207264.CDS.2991

5. Transketolase, EC 2.2.1.1
   D-Erythrose 4-phosphate + D-xylulose 5-phosphate(2-) ⇌ D-Fructose 6-phosphate + Glyceraldehyde 3-phosphate  (cytosol)
   Genes: (g.207264.CDS.234 or g.207264.CDS.3369 or g.207264.CDS.3306) or (g.207264.CDS.330 or g.207264.CDS.3424 or g.207264.CDS.3033)

6. Transketolase, EC 2.2.1.1
   alpha-D-Ribose 5-phosphate + D-xylulose 5-phosphate(2-) ⇌ Glyceraldehyde 3-phosphate + Sedoheptulose 7-phosphate  (cytosol)
   Genes: (g.207264.CDS.3306 or g.207264.CDS.234 or g.207264.CDS.3369) or (g.207264.CDS.3033 or g.207264.CDS.330 or g.207264.CDS.3424)

7. ATPSedoheptulose 7-phosphate 1-phosphotransferase, EC 2.7.1, 2.7.1.11
   ATP + Sedoheptulose 7-phosphate → ADP + H+ + Sedoheptulose 1,7-bisphosphate  (cytosol)
   Genes: g.207264.CDS.3244 or g.207264.CDS.987 or g.207264.CDS.2260

8. 2-Deoxy-D-Ribose 1-Phosphate 1, 5-Phosphomutase Ec:5.4.2.7
   2-Deoxy-D-ribose 1-phosphate ⇌ 2-deoxy-D-ribose 5-phosphate(2-)  (cytosol)
   Genes: g.207264.CDS.1195 or g.207264.CDS.3063

9. D-Glucono-1,5-lactone lactonohydrolase
   Gluconolactone + H2O ⇌ D-gluconate + H+  (cytosol)
   Genes: g.207264.CDS.2567 or g.207264.CDS.2696

10. 6-Phosphogluconolactonase, EC 3.1.1.31
   6-phospho-D-glucono-1,5-lactone + H2O → 6-Phospho-D-gluconate + H+  (cytosol)
   Genes: g.207264.CDS.1823

11. Phosphopentomutase, EC 5.4.2, 5.4.2.2, 5.4.2.7
   alpha-D-Ribose 1-phosphate ⇌ alpha-D-Ribose 5-phosphate  (cytosol)
   Genes: g.207264.CDS.1195 or g.207264.CDS.3063

12. Phosphoribosylpyrophosphate Synthetase, EC 2.7.6.1
   ATP + alpha-D-Ribose 5-phosphate ⇌ AMP + H+ + 5-Phospho-alpha-D-ribose 1-diphosphate  (cytosol)
   Genes: g.207264.CDS.2342 or g.207264.CDS.2227

13. Ribose-5-Phosphate Isomerase, EC 5.3.1.6
   alpha-D-Ribose 5-phosphate ⇌ D-ribulose 5-phosphate(2-)  (cytosol)
   Genes: g.207264.CDS.2988 or g.207264.CDS.1858

14. Ribulose 5-Phosphate 3-Epimerase, EC 5.1.3.1
   D-ribulose 5-phosphate(2-) ⇌ D-xylulose 5-phosphate(2-)  (cytosol)
   Genes: g.207264.CDS.2682 or g.207264.CDS.1468

15. Ribokinase, EC 2.7.1.15
   ATP + D-ribose → ADP + H+ + alpha-D-Ribose 5-phosphate  (cytosol)
   Genes: g.207264.CDS.3542 or g.207264.CDS.1986 or g.207264.CDS.967 or g.207264.CDS.1931

16. D-Ribulokinase
   ATP + D-ribulose → ADP + H+ + D-ribulose 5-phosphate(2-)  (cytosol)
   Genes: g.207264.CDS.3583 or g.207264.CDS.3731

17. L-ribulokinase (L-ribulose), EC 2.7.1.16
   ATP + L-Ribulose → ADP + H+ + L-Ribulose 5-phosphate  (cytosol)
   Genes: g.207264.CDS.3583

18. Xylulokinase, EC 2.7.1.17
   ATP + D-xylulose → ADP + H+ + D-xylulose 5-phosphate(2-)  (cytosol)
   Genes: g.207264.CDS.2637 or g.207264.CDS.3373 or g.207264.CDS.769 or g.207264.CDS.2087

Subsystem: Pentose phosphate pathway